The Consensus Genome-Scale Metabolic Model of Yeast (SysBioChalmers/overflow): Transport [c, e] (part 2 of 4)
Organism: Saccharomyces cerevisiae S288C
652 reactions and 119 genes.

163. L-tryptophan transport (r_1219_EXP_1)
   9.37148 prot_P38084 [cytoplasm] + H+ [extracellular] + L-tryptophan [extracellular] → H+ [cytoplasm] + L-tryptophan [cytoplasm]
   Genes: BAP2 [YBR068C]
   Evidence: PMID 9573211

164. L-tryptophan transport (r_1219_EXP_2)
   6.25063 prot_P38085 [cytoplasm] + H+ [extracellular] + L-tryptophan [extracellular] → H+ [cytoplasm] + L-tryptophan [cytoplasm]
   Genes: TAT1 [YBR069C]
   Evidence: PMID 9573211

165. L-tryptophan transport (r_1219_EXP_3)
   4.43524 prot_P41815 [cytoplasm] + H+ [extracellular] + L-tryptophan [extracellular] → H+ [cytoplasm] + L-tryptophan [cytoplasm]
   Genes: BAP3 [YDR046C]
   Evidence: PMID 9573211

166. L-tryptophan transport (r_1219_EXP_4)
   2.11322 prot_P19145 [cytoplasm] + H+ [extracellular] + L-tryptophan [extracellular] → H+ [cytoplasm] + L-tryptophan [cytoplasm]
   Genes: GAP1 [YKR039W]
   Evidence: PMID 9573211

167. L-tryptophan transport (r_1219_EXP_5)
   4.54293 prot_P38967 [cytoplasm] + H+ [extracellular] + L-tryptophan [extracellular] → H+ [cytoplasm] + L-tryptophan [cytoplasm]
   Genes: TAT2 [YOL020W]
   Evidence: PMID 9573211

168. L-tyrosine transport (r_1223_EXP_1)
   8.8354 prot_P38084 [cytoplasm] + H+ [extracellular] + L-tyrosine [extracellular] → H+ [cytoplasm] + L-tyrosine [cytoplasm]
   Genes: BAP2 [YBR068C]

169. L-tyrosine transport (r_1223_EXP_2)
   7.29259 prot_P38085 [cytoplasm] + H+ [extracellular] + L-tyrosine [extracellular] → H+ [cytoplasm] + L-tyrosine [cytoplasm]
   Genes: TAT1 [YBR069C]

170. L-tyrosine transport (r_1223_EXP_3)
   8.96106 prot_P25376 [cytoplasm] + H+ [extracellular] + L-tyrosine [extracellular] → H+ [cytoplasm] + L-tyrosine [cytoplasm]
   Genes: AGP1 [YCL025C]

171. L-tyrosine transport (r_1223_EXP_4)
   2.51571 prot_P41815 [cytoplasm] + H+ [extracellular] + L-tyrosine [extracellular] → H+ [cytoplasm] + L-tyrosine [cytoplasm]
   Genes: BAP3 [YDR046C]

172. L-tyrosine transport (r_1223_EXP_5)
   1.17664 prot_P19145 [cytoplasm] + H+ [extracellular] + L-tyrosine [extracellular] → H+ [cytoplasm] + L-tyrosine [cytoplasm]
   Genes: GAP1 [YKR039W]

173. L-tyrosine transport (r_1223_EXP_6)
   3.4124 prot_P38967 [cytoplasm] + H+ [extracellular] + L-tyrosine [extracellular] → H+ [cytoplasm] + L-tyrosine [cytoplasm]
   Genes: TAT2 [YOL020W]

174. L-valine transport (r_1224_EXP_1)
   28.5336 prot_P38084 [cytoplasm] + H+ [extracellular] + L-valine [extracellular] → H+ [cytoplasm] + L-valine [cytoplasm]
   Genes: BAP2 [YBR068C]

175. L-valine transport (r_1224_EXP_2)
   19.209 prot_P38085 [cytoplasm] + H+ [extracellular] + L-valine [extracellular] → H+ [cytoplasm] + L-valine [cytoplasm]
   Genes: TAT1 [YBR069C]

176. L-valine transport (r_1224_EXP_3)
   25.2584 prot_P25376 [cytoplasm] + H+ [extracellular] + L-valine [extracellular] → H+ [cytoplasm] + L-valine [cytoplasm]
   Genes: AGP1 [YCL025C]

177. L-valine transport (r_1224_EXP_4)
   15.1601 prot_P41815 [cytoplasm] + H+ [extracellular] + L-valine [extracellular] → H+ [cytoplasm] + L-valine [cytoplasm]
   Genes: BAP3 [YDR046C]

178. L-valine transport (r_1224_EXP_5)
   4.38587 prot_P19145 [cytoplasm] + H+ [extracellular] + L-valine [extracellular] → H+ [cytoplasm] + L-valine [cytoplasm]
   Genes: GAP1 [YKR039W]

179. maltose transport (r_1227_EXP_1)
   1.85637 prot_P38156 [cytoplasm] + H+ [extracellular] + maltose [extracellular] → H+ [cytoplasm] + maltose [cytoplasm]
   Genes: MAL31 [YBR298C]
   Evidence: PMID 7483839

180. maltose transport (r_1227_EXP_2)
   2.65592 prot_P0CD99 [cytoplasm] + H+ [extracellular] + maltose [extracellular] → H+ [cytoplasm] + maltose [cytoplasm]
   Genes: MPH2 [YDL247W]
   Evidence: PMID 7483839

181. maltose transport (r_1227_EXP_3)
   9.4114 prot_P53048 [cytoplasm] + H+ [extracellular] + maltose [extracellular] → H+ [cytoplasm] + maltose [cytoplasm]
   Genes: MAL11 [YGR289C]
   Evidence: PMID 7483839

182. maltose transport (r_1227_EXP_4)
   3.80915 prot_P0CE00 [cytoplasm] + H+ [extracellular] + maltose [extracellular] → H+ [cytoplasm] + maltose [cytoplasm]
   Genes: MPH3 [YJR160C]
   Evidence: PMID 7483839

183. N,N'-diformyldityrosine transport (r_1228)
   26.6346 prot_P38125 [cytoplasm] + N,N'-diformyldityrosine [cytoplasm] → N,N'-diformyldityrosine [extracellular]
   Genes: DTR1 [YBR180W]
   Evidence: PMID 12455697

184. orntithine transport (r_1238)
   1.98047 prot_P19145 [cytoplasm] + H+ [extracellular] + ornithine [extracellular] → H+ [cytoplasm] + ornithine [cytoplasm]
   Genes: GAP1 [YKR039W]

185. pantothenate transport (r_1241)
   34.9382 prot_P25621 [cytoplasm] + (R)-pantothenate [extracellular] + H+ [extracellular] → (R)-pantothenate [cytoplasm] + H+ [cytoplasm]
   Genes: FEN2 [YCR028C]

186. phenethyl acetate transport (r_1243)
   phenethyl acetate [cytoplasm] → phenethyl acetate [extracellular]
   Evidence: PMID 10653746

187. phosphate transport (r_1244_EXP_1)
   1.58217 prot_P38361 [cytoplasm] + H+ [extracellular] + phosphate [extracellular] → H+ [cytoplasm] + phosphate [cytoplasm]
   Genes: PHO89 [YBR296C]

188. phosphate transport (r_1244_EXP_2)
   2.58939 prot_P25360 [cytoplasm] + H+ [extracellular] + phosphate [extracellular] → H+ [cytoplasm] + phosphate [cytoplasm]
   Genes: PHO87 [YCR037C]

189. phosphate transport (r_1244_EXP_3)
   2.46689 prot_P39535 [cytoplasm] + H+ [extracellular] + phosphate [extracellular] → H+ [cytoplasm] + phosphate [cytoplasm]
   Genes: PHO90 [YJL198W]

190. phosphate transport (r_1244_EXP_4)
   1.62581 prot_P25297 [cytoplasm] + H+ [extracellular] + phosphate [extracellular] → H+ [cytoplasm] + phosphate [cytoplasm]
   Genes: PHO84 [YML123C]

191. phosphate transport (r_1244_EXP_5)
   2.51237 prot_P27514 [cytoplasm] + H+ [extracellular] + phosphate [extracellular] → H+ [cytoplasm] + phosphate [cytoplasm]
   Genes: PHO91 [YNR013C]

192. potassium transport (r_1249_EXP_1)
   1.77141 prot_Q04121 [cytoplasm] + H+ [extracellular] + potassium [extracellular] → H+ [cytoplasm] + potassium [cytoplasm]
   Genes: NHX1 [YDR456W]
   Evidence: PMID 3043197

193. potassium transport (r_1249_EXP_2)
   3.56245 prot_P12685 [cytoplasm] + H+ [extracellular] + potassium [extracellular] → H+ [cytoplasm] + potassium [cytoplasm]
   Genes: TRK1 [YJL129C]
   Evidence: PMID 3043197

194. putrescine excretion (r_1250)
   14.5813 prot_P36029 [cytoplasm] + putrescine [cytoplasm] → putrescine [extracellular]
   Genes: TPO5 [YKL174C]
   Evidence: PMID 15668236 Closed in the default model.

195. putrescine transport (r_1251_EXP_1)
   20.7807 prot_Q07824 [cytoplasm] + H+ [extracellular] + putrescine [cytoplasm] → H+ [cytoplasm] + putrescine [extracellular]
   Genes: TPO1 [YLL028W]
   Evidence: PMID 9920864

196. putrescine transport (r_1251_EXP_2)
   10.5748 prot_Q12256 [cytoplasm] + H+ [extracellular] + putrescine [cytoplasm] → H+ [cytoplasm] + putrescine [extracellular]
   Genes: TPO4 [YOR273C]
   Evidence: PMID 9920864

197. pyridoxine symport (r_1253)
   6.01497 prot_P53099 [cytoplasm] + H+ [extracellular] + pyridoxine [extracellular] → H+ [cytoplasm] + pyridoxine [cytoplasm]
   Genes: TPN1 [YGL186C]
   Evidence: PMID 12649274

198. pyruvate transport (r_1254)
   254.673 prot_P36035 [cytoplasm] + H+ [extracellular] + pyruvate [extracellular] → H+ [cytoplasm] + pyruvate [cytoplasm]
   Genes: JEN1 [YKL217W]

199. S-adenosyl-L-methionine transport (r_1255)
   9.15424 prot_Q08986 [cytoplasm] + H+ [extracellular] + S-adenosyl-L-methionine [extracellular] → H+ [cytoplasm] + S-adenosyl-L-methionine [cytoplasm]
   Genes: SAM3 [YPL274W]

200. S-methylmethionine permease (r_1257)
   3.49822 prot_Q12372 [cytoplasm] + H+ [extracellular] + S-methyl-L-methionine [extracellular] → H+ [cytoplasm] + S-methyl-L-methionine [cytoplasm]
   Genes: MMP1 [YLL061W]

201. sodium proton antiporter (r_1258_EXP_1)
   1.77141 prot_Q04121 [cytoplasm] + H+ [extracellular] + sodium [cytoplasm] → H+ [cytoplasm] + sodium [extracellular]
   Genes: NHX1 [YDR456W]

202. sodium proton antiporter (r_1258_EXP_2)
   2.76184 prot_Q99271 [cytoplasm] + H+ [extracellular] + sodium [cytoplasm] → H+ [cytoplasm] + sodium [extracellular]
   Genes: NHA1 [YLR138W]

203. sodium proton antiporter (reversible) (r_1258_REV_EXP_1)
   1.77141 prot_Q04121 [cytoplasm] + H+ [cytoplasm] + sodium [extracellular] → H+ [extracellular] + sodium [cytoplasm]
   Genes: NHX1 [YDR456W]

204. sodium proton antiporter (reversible) (r_1258_REV_EXP_2)
   2.76184 prot_Q99271 [cytoplasm] + H+ [cytoplasm] + sodium [extracellular] → H+ [extracellular] + sodium [cytoplasm]
   Genes: NHA1 [YLR138W]

205. spermidine excretion (r_1259)
   4.06301 prot_P36029 [cytoplasm] + spermidine [cytoplasm] → spermidine [extracellular]
   Genes: TPO5 [YKL174C]
   Evidence: PMID 15668236 Closed in the default model.

206. spermidine transport (r_1260_EXP_1)
   6.13449 prot_P38090 [cytoplasm] + H+ [extracellular] + spermidine [cytoplasm] → H+ [cytoplasm] + spermidine [extracellular]
   Genes: AGP2 [YBR132C]
   Evidence: PMID 17218313, 9920864

207. spermidine transport (r_1260_EXP_2)
   227.224 prot_P33413 [cytoplasm] + H+ [extracellular] + spermidine [cytoplasm] → H+ [cytoplasm] + spermidine [extracellular]
   Genes: DUR3 [YHL016C]
   Evidence: PMID 17218313, 9920864

208. spermidine transport (r_1260_EXP_3)
   1.97519 prot_P19145 [cytoplasm] + H+ [extracellular] + spermidine [cytoplasm] → H+ [cytoplasm] + spermidine [extracellular]
   Genes: GAP1 [YKR039W]
   Evidence: PMID 17218313, 9920864

209. spermidine transport (r_1260_EXP_4)
   14.1182 prot_Q07824 [cytoplasm] + H+ [extracellular] + spermidine [cytoplasm] → H+ [cytoplasm] + spermidine [extracellular]
   Genes: TPO1 [YLL028W]
   Evidence: PMID 17218313, 9920864

210. spermidine transport (r_1260_EXP_5)
   4.73562 prot_Q12256 [cytoplasm] + H+ [extracellular] + spermidine [cytoplasm] → H+ [cytoplasm] + spermidine [extracellular]
   Genes: TPO4 [YOR273C]
   Evidence: PMID 17218313, 9920864

211. spermidine transport (r_1260_EXP_6)
   10.9683 prot_Q08986 [cytoplasm] + H+ [extracellular] + spermidine [cytoplasm] → H+ [cytoplasm] + spermidine [extracellular]
   Genes: SAM3 [YPL274W]
   Evidence: PMID 17218313, 9920864

212. spermine transport (r_1262_EXP_1)
   4.40823 prot_P53283 [cytoplasm] + H+ [extracellular] + spermine [cytoplasm] → H+ [cytoplasm] + spermine [extracellular]
   Genes: TPO2 [YGR138C]
   Evidence: PMID 9920864

213. spermine transport (r_1262_EXP_2)
   14.1182 prot_Q07824 [cytoplasm] + H+ [extracellular] + spermine [cytoplasm] → H+ [cytoplasm] + spermine [extracellular]
   Genes: TPO1 [YLL028W]
   Evidence: PMID 9920864

214. spermine transport (r_1262_EXP_3)
   4.73562 prot_Q12256 [cytoplasm] + H+ [extracellular] + spermine [cytoplasm] → H+ [cytoplasm] + spermine [extracellular]
   Genes: TPO4 [YOR273C]
   Evidence: PMID 9920864

215. spermine transport (r_1262_EXP_4)
   5.64507 prot_Q06451 [cytoplasm] + H+ [extracellular] + spermine [cytoplasm] → H+ [cytoplasm] + spermine [extracellular]
   Genes: TPO3 [YPR156C]
   Evidence: PMID 9920864

216. sulfate uniport (r_1266_EXP_1)
   2.42301 prot_P38359 [cytoplasm] + sulphate [extracellular] → sulphate [cytoplasm]
   Genes: SUL1 [YBR294W]

217. sulfate uniport (r_1266_EXP_2)
   2.51644 prot_Q12325 [cytoplasm] + sulphate [extracellular] → sulphate [cytoplasm]
   Genes: SUL2 [YLR092W]

218. sulfite transport (r_1267)
   296.105 prot_P41930 [cytoplasm] + sulphite [cytoplasm] → sulphite [extracellular]
   Genes: SSU1 [YPL092W]
   Evidence: PMID 10870099

219. thiamine transport (r_1270_EXP_1)
   13.7076 prot_Q05998 [cytoplasm] + H+ [extracellular] + thiamine [extracellular] → H+ [cytoplasm] + thiamine [cytoplasm]
   Genes: THI7 [YLR237W]
   Note: MetaNetX ID curated (PR #220)

220. thiamine transport (r_1270_EXP_2)
   15.6136 prot_Q08485 [cytoplasm] + H+ [extracellular] + thiamine [extracellular] → H+ [cytoplasm] + thiamine [cytoplasm]
   Genes: NRT1 [YOR071C]
   Note: MetaNetX ID curated (PR #220)

221. thiamine transport (r_1270_EXP_3)
   16.58 prot_Q08579 [cytoplasm] + H+ [extracellular] + thiamine [extracellular] → H+ [cytoplasm] + thiamine [cytoplasm]
   Genes: THI72 [YOR192C]
   Note: MetaNetX ID curated (PR #220)

222. uracil transport (r_1272)
   20.7945 prot_P05316 [cytoplasm] + H+ [extracellular] + uracil [extracellular] → H+ [cytoplasm] + uracil [cytoplasm]
   Genes: FUR4 [YBR021W]

223. urea transport (r_1273)
   95.8371 prot_P33413 [cytoplasm] + 2 H+ [extracellular] + urea [extracellular] → 2 H+ [cytoplasm] + urea [cytoplasm]
   Genes: DUR3 [YHL016C]

224. uridine transport (r_1274)
   3.59211 prot_P38196 [cytoplasm] + H+ [extracellular] + uridine [extracellular] → H+ [cytoplasm] + uridine [cytoplasm]
   Genes: FUI1 [YBL042C]
   Evidence: PMID 10827169

225. water diffusion (r_1277_EXP_1)
   0.429899 prot_P0CD90 [cytoplasm] + H2O [extracellular] → H2O [cytoplasm]
   Genes: AQY2 [YLL052C]
   Evidence: PMID 9765289

226. water diffusion (r_1277_EXP_2)
   0.826086 prot_P0CD91 [cytoplasm] + H2O [extracellular] → H2O [cytoplasm]
   Genes: AQY1 [YPR192W]
   Evidence: PMID 9765289

227. water diffusion (reversible) (r_1277_REV_EXP_1)
   0.405017 prot_P0CD90 [cytoplasm] + H2O [cytoplasm] → H2O [extracellular]
   Genes: AQY2 [YLL052C]
   Evidence: PMID 9765289

228. water diffusion (reversible) (r_1277_REV_EXP_2)
   0.778273 prot_P0CD91 [cytoplasm] + H2O [cytoplasm] → H2O [extracellular]
   Genes: AQY1 [YPR192W]
   Evidence: PMID 9765289

229. CO2 transport (r_1697)
   CO2 [cytoplasm] → CO2 [extracellular]

230. CO2 transport (reversible) (r_1697_REV)
   CO2 [extracellular] → CO2 [cytoplasm]

231. deoxyadenosine transport (r_1728)
   2'-deoxyadenosine [extracellular] → 2'-deoxyadenosine [cytoplasm]

232. deoxycytidine transport (r_1731)
   deoxycytidine [extracellular] → deoxycytidine [cytoplasm]

233. deoxyguanosine transport (r_1732)
   2'-deoxyguanosine [extracellular] → 2'-deoxyguanosine [cytoplasm]

234. deoxyinosine transport (r_1733)
   2'-deoxyinosine [extracellular] → 2'-deoxyinosine [cytoplasm]

235. deoxyuridine transport (r_1735)
   3.24054 prot_P38196 [cytoplasm] + 2'-deoxyuridine [extracellular] → 2'-deoxyuridine [cytoplasm]
   Genes: FUI1 [YBL042C]

236. guanosine transport (r_1823)
   guanosine [extracellular] → guanosine [cytoplasm]

237. H+ diffusion (r_1824)
   H+ [extracellular] → H+ [cytoplasm]

238. inosine transport (r_1848)
   inosine [extracellular] → inosine [cytoplasm]

239. NMN transport (r_1972)
   NMN [extracellular] → NMN [cytoplasm]

240. O2 transport (r_1979)
   oxygen [extracellular] → oxygen [cytoplasm]

241. O2 transport (reversible) (r_1979_REV)
   oxygen [cytoplasm] → oxygen [extracellular]

242. oxidized glutathione uniport (r_1990)
   6.85063 prot_P40897 [cytoplasm] + glutathione disulfide [extracellular] → glutathione disulfide [cytoplasm]
   Genes: OPT1 [YJL212C]

243. riboflavin transport (r_2040)
   71.1809 prot_Q08777 [cytoplasm] + riboflavin [extracellular] → riboflavin [cytoplasm]
   Genes: MCH5 [YOR306C]

244. ribose transporter (r_2041_EXP_1)
   11.1631 prot_P39004 [cytoplasm] + D-ribose [extracellular] → D-ribose [cytoplasm]
   Genes: HXT7 [YDR342C]

245. ribose transporter (r_2041_EXP_2)
   10.7845 prot_P32467 [cytoplasm] + D-ribose [extracellular] → D-ribose [cytoplasm]
   Genes: HXT4 [YHR092C]

246. trehalose transporter (r_2079)
   8.22557 prot_P53048 [cytoplasm] + H+ [extracellular] + trehalose [extracellular] → H+ [cytoplasm] + trehalose [cytoplasm]
   Genes: MAL11 [YGR289C]
   Evidence: PMID 10957961

247. xanthosine transport (r_2103)
   xanthosine [extracellular] → xanthosine [cytoplasm]

248. P-type cation-transporting ATPase (EC 3.6.3.3) (Cadmium resistance protein 2) (Cadmium-translocating P-type ATPase) (Cd(2+)-exporting ATPase) (r_4172)
   13.5431 prot_P38360 [cytoplasm] + ATP [cytoplasm] + H2O [cytoplasm] + cadmium(2+) [cytoplasm] → ADP [cytoplasm] + H+ [cytoplasm] + phosphate [cytoplasm] + cadmium(2+) [extracellular]
   Genes: PCA1 [YBR295W]
   Note: added after new annotation (PR #142)

249. Sodium transport ATPase 5 (EC 3.6.3.7) (r_4224_EXP_1)
   49.3011 prot_Q12691 [cytoplasm] + ATP [cytoplasm] + H2O [cytoplasm] + sodium [cytoplasm] → ADP [cytoplasm] + H+ [cytoplasm] + phosphate [cytoplasm] + sodium [extracellular]
   Genes: ENA5 [YDR038C]
   Note: added after new annotation (PR #142)

250. Sodium transport ATPase 5 (EC 3.6.3.7) (r_4224_EXP_2)
   55.1362 prot_Q01896 [cytoplasm] + ATP [cytoplasm] + H2O [cytoplasm] + sodium [cytoplasm] → ADP [cytoplasm] + H+ [cytoplasm] + phosphate [cytoplasm] + sodium [extracellular]
   Genes: ENA2 [YDR039C]
   Note: added after new annotation (PR #142)

251. Sodium transport ATPase 5 (EC 3.6.3.7) (r_4224_EXP_3)
   56.7683 prot_P13587 [cytoplasm] + ATP [cytoplasm] + H2O [cytoplasm] + sodium [cytoplasm] → ADP [cytoplasm] + H+ [cytoplasm] + phosphate [cytoplasm] + sodium [extracellular]
   Genes: ENA1 [YDR040C]
   Note: added after new annotation (PR #142)

252. L-Threonine phosphate transport in via proton symport (r_4343)
   H+ [extracellular] + O-phospho-L-threonine [extracellular] → H+ [cytoplasm] + O-phospho-L-threonine [cytoplasm]
   Note: added after the Biolog update (PR #149); seed:rxn11407;O-phospho-L-threonine_P Source

253. Guanosine transport via proton symport (r_4346)
   H+ [extracellular] + guanosine 2'-monophosphate [extracellular] → H+ [cytoplasm] + guanosine 2'-monophosphate [cytoplasm]
   Note: added after the Biolog update (PR #149); guanosine 2'-monophosphate_P Source

254. Guanosine transport via proton symport(for 3'-GMP) (r_4348)
   H+ [extracellular] + 3'-GMP [extracellular] → H+ [cytoplasm] + 3'-GMP [cytoplasm]
   Note: added after the Biolog update (PR #149); 3'-GMP_P Source

255. 2-Phosphoglycolate transport in/out via proton symport (r_4349)
   H+ [extracellular] + 2-phosphoglycolate [extracellular] → H+ [cytoplasm] + 2-phosphoglycolate [cytoplasm]
   Note: added after the Biolog update (PR #149); seed:rxn05473;2-phosphoglycolate_P Source

256. 2-aminobutyrate transport (r_4356)
   H+ [extracellular] + 2-aminobutanoate [extracellular] → H+ [cytoplasm] + 2-aminobutanoate [cytoplasm]
   Note: added after the Biolog update (PR #149); 2-aminobutanoate_N Source

257. Uridine 2'-phosphate transport in via proton symport (r_4358)
   H+ [extracellular] + uridine 2'-phosphate [extracellular] → H+ [cytoplasm] + uridine 2'-phosphate [cytoplasm]
   Note: added after the Biolog update (PR #149); seed:rxn11403;uridine 2'-phosphate_P Source

258. 3'-UMP transport in via proton symport (r_4360)
   H+ [extracellular] + 3'-UMP [extracellular] → H+ [cytoplasm] + 3'-UMP [cytoplasm]
   Note: added after the Biolog update (PR #149); seed:rxn05480;3'-UMP_P Source

259. Gly-Met transport via proton symport (r_4361_EXP_1)
   0.271042 prot_P15365 [cytoplasm] + H+ [extracellular] + Gly-Met [extracellular] → H+ [cytoplasm] + Gly-Met [cytoplasm]
   Genes: DAL5 [YJR152W]
   Note: added after the Biolog update (PR #149); seed:rxn12552;Gly-Met_N Source

260. Gly-Met transport via proton symport (r_4361_EXP_2)
   0.143786 prot_P32901 [cytoplasm] + H+ [extracellular] + Gly-Met [extracellular] → H+ [cytoplasm] + Gly-Met [cytoplasm]
   Genes: PTR2 [YKR093W]
   Note: added after the Biolog update (PR #149); seed:rxn12552;Gly-Met_N Source

261. N-phosphocreatine transport (r_4364)
   H+ [extracellular] + N-phosphocreatine [extracellular] → H+ [cytoplasm] + N-phosphocreatine [cytoplasm]
   Note: added after the Biolog update (PR #149); N-phosphocreatine_P Source

262. creatinine transport (r_4365)
   H+ [extracellular] + creatinine [extracellular] → H+ [cytoplasm] + creatinine [cytoplasm]
   Note: added after the Biolog update (PR #149); N-phosphocreatine_P Source

263. L-arginine phosphate transport in/out via proton symport (r_4367)
   H+ [extracellular] + N(omega)-phospho-L-arginine [extracellular] → H+ [cytoplasm] + N(omega)-phospho-L-arginine [cytoplasm]
   Note: added after the Biolog update (PR #149); seed:rxn05502;N(omega)-phospho-L-arginine_P Source

264. Tripolyphosphate transport in via proton symport (r_4369)
   H+ [extracellular] + triphosphate [extracellular] → H+ [cytoplasm] + triphosphate [cytoplasm]
   Note: added after the Biolog update (PR #149); seed:rxn05717;triphosphate_P Source

265. Cytidine- 2'- Monophosphate transport in via proton symport (r_4371)
   H+ [extracellular] + cytidine 2'-phosphate [extracellular] → H+ [cytoplasm] + cytidine 2'-phosphate [cytoplasm]
   Note: added after the Biolog update (PR #149); seed:rxn05724;cytidine 2'-phosphate_P Source

266. 2',3'-Cyclic UMP transport in via proton symport (r_4373)
   H+ [extracellular] + 2',3'-cyclic UMP [extracellular] → H+ [cytoplasm] + 2',3'-cyclic UMP [cytoplasm]
   Note: added after the Biolog update (PR #149); seed:rxn11402;2',3'-cyclic UMP_P Source

267. 3-Sulfino-L-alanine transport via proton antiport (r_4375)
   H+ [extracellular] + 3-sulfino-L-alanine [extracellular] → H+ [cytoplasm] + 3-sulfino-L-alanine [cytoplasm]
   Note: added after the Biolog update (PR #149); seed:rxn12567;3-sulfino-L-alanine_S Source

268. Palatinose transport in via proton symport (r_4379)
   H+ [extracellular] + 6-O-alpha-D-glucopyranosyl-D-fructofuranose [extracellular] → H+ [cytoplasm] + 6-O-alpha-D-glucopyranosyl-D-fructofuranose [cytoplasm]
   Note: added after the Biolog update (PR #149); seed:rxn05629;6-O-alpha-D-glucopyranosyl-D-fructofuranose_C Source

269. Acetylcysteine transport via proton symport (r_4381)
   H+ [extracellular] + N-acetyl-L-cysteine [extracellular] → H+ [cytoplasm] + N-acetyl-L-cysteine [cytoplasm]
   Note: added after the Biolog update (PR #149); seed:rxn12528;N-acetyl-L-cysteine_S Source

270. 5-Dehydro-D-gluconate transport via proton symport (r_4385)
   H+ [extracellular] + 5-dehydro-D-gluconate [extracellular] → H+ [cytoplasm] + 5-dehydro-D-gluconate [cytoplasm]
   Note: added after the Biolog update (PR #149); rhea:28819;5-dehydro-D-gluconate_C Source

271. ala-L-asp-L transport via proton symport (r_4387_EXP_1)
   15.2209 prot_P15365 [cytoplasm] + H+ [extracellular] + Ala-Asp [extracellular] → H+ [cytoplasm] + Ala-Asp [cytoplasm]
   Genes: DAL5 [YJR152W]
   Note: added after the Biolog update (PR #149); seed:rxn12628;Ala-Asp_N Source

272. ala-L-asp-L transport via proton symport (r_4387_EXP_2)
   2.20817 prot_P32901 [cytoplasm] + H+ [extracellular] + Ala-Asp [extracellular] → H+ [cytoplasm] + Ala-Asp [cytoplasm]
   Genes: PTR2 [YKR093W]
   Note: added after the Biolog update (PR #149); seed:rxn12628;Ala-Asp_N Source

273. 2',3'-Cyclic CMP transport in via proton symport (r_4389)
   H+ [extracellular] + 2',3'-cyclic CMP [extracellular] → H+ [cytoplasm] + 2',3'-cyclic CMP [cytoplasm]
   Note: added after the Biolog update (PR #149); seed:rxn11401;2',3'-cyclic CMP_P Source

274. Methanol diffusion (r_4391)
   methanol [cytoplasm] → methanol [extracellular]
   Note: added after the Biolog update (PR #149); rhea:34871;methyl alpha-D-glucopyranoside_C Source

275. alpha-Methyl-D-glucoside transport via proton symport (r_4392)
   H+ [extracellular] + methyl alpha-D-glucopyranoside [extracellular] → H+ [cytoplasm] + methyl alpha-D-glucopyranoside [cytoplasm]
   Note: added after the Biolog update (PR #149); seed:rxn12524;methyl alpha-D-glucopyranoside_C Source | MetaNetX ID curated (PR #220)

276. Ala-Gln transport via proton symport (r_4398_EXP_1)
   1.74597 prot_P15365 [cytoplasm] + H+ [extracellular] + Ala-Gln [extracellular] → H+ [cytoplasm] + Ala-Gln [cytoplasm]
   Genes: DAL5 [YJR152W]
   Note: added after the Biolog update (PR #149); seed:rxn12568;Ala-Gln_N Source

277. Ala-Gln transport via proton symport (r_4398_EXP_2)
   1.21862 prot_P32901 [cytoplasm] + H+ [extracellular] + Ala-Gln [extracellular] → H+ [cytoplasm] + Ala-Gln [cytoplasm]
   Genes: PTR2 [YKR093W]
   Note: added after the Biolog update (PR #149); seed:rxn12568;Ala-Gln_N Source

278. Ala-Thr transport via proton symport (extracellular to cytosol) (r_4402_EXP_1)
   3.26709 prot_P15365 [cytoplasm] + H+ [extracellular] + Ala-Thr [extracellular] → H+ [cytoplasm] + Ala-Thr [cytoplasm]
   Genes: DAL5 [YJR152W]
   Note: added after the Biolog update (PR #149); Ala-Thr_N Source

279. Ala-Thr transport via proton symport (extracellular to cytosol) (r_4402_EXP_2)
   1.8447 prot_P32901 [cytoplasm] + H+ [extracellular] + Ala-Thr [extracellular] → H+ [cytoplasm] + Ala-Thr [cytoplasm]
   Genes: PTR2 [YKR093W]
   Note: added after the Biolog update (PR #149); Ala-Thr_N Source

280. Gly-Asn transport via proton symport (extracellular to cytosol) (r_4404_EXP_1)
   10.0487 prot_P15365 [cytoplasm] + H+ [extracellular] + Gly-Asn [extracellular] → H+ [cytoplasm] + Gly-Asn [cytoplasm]
   Genes: DAL5 [YJR152W]
   Note: added after the Biolog update (PR #149); Gly-Asn_N Source

281. Gly-Asn transport via proton symport (extracellular to cytosol) (r_4404_EXP_2)
   2.3444 prot_P32901 [cytoplasm] + H+ [extracellular] + Gly-Asn [extracellular] → H+ [cytoplasm] + Gly-Asn [cytoplasm]
   Genes: PTR2 [YKR093W]
   Note: added after the Biolog update (PR #149); Gly-Asn_N Source

282. D-O-Phosphoserine transport in/out via proton symport (r_4406)
   H+ [extracellular] + O-phosphonatooxy-D-serine(2-) [extracellular] → H+ [cytoplasm] + O-phosphonatooxy-D-serine(2-) [cytoplasm]
   Note: added after the Biolog update (PR #149); seed:rxn05639;O-phosphonatooxy-D-serine(2-)_P Source

283. L-alanyl-L-glutamate transport in via proton symport (r_4408_EXP_1)
   1.74597 prot_P15365 [cytoplasm] + H+ [extracellular] + Ala-Glu [extracellular] → H+ [cytoplasm] + Ala-Glu [cytoplasm]
   Genes: DAL5 [YJR152W]
   Note: added after the Biolog update (PR #149); rhea:35131;Ala-Glu_N Source

284. L-alanyl-L-glutamate transport in via proton symport (r_4408_EXP_2)
   1.21862 prot_P32901 [cytoplasm] + H+ [extracellular] + Ala-Glu [extracellular] → H+ [cytoplasm] + Ala-Glu [cytoplasm]
   Genes: PTR2 [YKR093W]
   Note: added after the Biolog update (PR #149); rhea:35131;Ala-Glu_N Source

285. L-Cysteate transport via proton symport (r_4419)
   H+ [extracellular] + L-cysteate [extracellular] → H+ [cytoplasm] + L-cysteate [cytoplasm]
   Note: added after the Biolog update (PR #149); seed:rxn12602;L-cysteate_S Source

286. 2-Hydroxyethanesulfonate transport via proton symport (r_4421)
   H+ [extracellular] + 2-hydroxyethane-1-sulfonate [extracellular] → H+ [cytoplasm] + 2-hydroxyethane-1-sulfonate [cytoplasm]
   Note: added after the Biolog update (PR #149); seed:rxn12535;2-hydroxyethane-1-sulfonate_S Source

287. 3-Oxalomalate transport via proton symport (r_4422)
   H+ [extracellular] + 3-oxalomalate(3-) [extracellular] → H+ [cytoplasm] + 3-oxalomalate(3-) [cytoplasm]
   Note: added after the Biolog update (PR #149); seed:rxn12545;3-oxalomalate(3-)_C Source

288. Gly-Gln transport via proton symport (r_4424_EXP_1)
   0.877973 prot_P15365 [cytoplasm] + H+ [extracellular] + Gly-Gln [extracellular] → H+ [cytoplasm] + Gly-Gln [cytoplasm]
   Genes: DAL5 [YJR152W]
   Note: added after the Biolog update (PR #149); seed:rxn12555;Gly-Gln_N Source

289. Gly-Gln transport via proton symport (r_4424_EXP_2)
   0.611553 prot_P32901 [cytoplasm] + H+ [extracellular] + Gly-Gln [extracellular] → H+ [cytoplasm] + Gly-Gln [cytoplasm]
   Genes: PTR2 [YKR093W]
   Note: added after the Biolog update (PR #149); seed:rxn12555;Gly-Gln_N Source

290. N-Acetylmethionine transport via proton symport (r_4427)
   H+ [extracellular] + N(alpha)-acetyl-L-methionine [extracellular] → H+ [cytoplasm] + N(alpha)-acetyl-L-methionine [cytoplasm]
   Note: added after the Biolog update (PR #149); seed:rxn12570;N(alpha)-acetyl-L-methionine_S Source

291. Phosphotyrosine transport via proton symport (r_4428)
   H+ [extracellular] + O(4)-phospho-L-tyrosine [extracellular] → H+ [cytoplasm] + O(4)-phospho-L-tyrosine [cytoplasm]
   Note: added after the Biolog update (PR #149); seed:rxn12580;O(4)-phospho-L-tyrosine_P Source

292. Ala-His transport via proton symport (r_4429_EXP_1)
   8.1981 prot_P15365 [cytoplasm] + H+ [extracellular] + Ala-His [extracellular] → H+ [cytoplasm] + Ala-His [cytoplasm]
   Genes: DAL5 [YJR152W]
   Note: added after the Biolog update (PR #149); seed:rxn12594;Ala-His_N Source

293. Ala-His transport via proton symport (r_4429_EXP_2)
   2.49696 prot_P32901 [cytoplasm] + H+ [extracellular] + Ala-His [extracellular] → H+ [cytoplasm] + Ala-His [cytoplasm]
   Genes: PTR2 [YKR093W]
   Note: added after the Biolog update (PR #149); seed:rxn12594;Ala-His_N Source

294. Gly-Glu transport via proton symport (extracellular to cytosol) (r_4437_EXP_1)
   0.877973 prot_P15365 [cytoplasm] + H+ [extracellular] + Gly-Glu [extracellular] → H+ [cytoplasm] + Gly-Glu [cytoplasm]
   Genes: DAL5 [YJR152W]
   Note: added after the Biolog update (PR #149); Gly-Glu_N Source

295. Gly-Glu transport via proton symport (extracellular to cytosol) (r_4437_EXP_2)
   0.611553 prot_P32901 [cytoplasm] + H+ [extracellular] + Gly-Glu [extracellular] → H+ [cytoplasm] + Gly-Glu [cytoplasm]
   Genes: PTR2 [YKR093W]
   Note: added after the Biolog update (PR #149); Gly-Glu_N Source

296. D-Glycerate 2-phosphate transport in/out via proton symport (r_4444)
   H+ [extracellular] + 2-phospho-D-glyceric acid [extracellular] → 2-phospho-D-glyceric acid [cytoplasm] + H+ [cytoplasm]
   Note: added after the Biolog update (PR #149); seed:rxn05474;2-phospho-D-glyceric acid_P Source

297. 3-Phospho-D-glycerate transport in/out via proton symport (r_4445)
   H+ [extracellular] + 3-phosphonato-D-glycerate(3-) [extracellular] → 3-phosphonato-D-glycerate(3-) [cytoplasm] + H+ [cytoplasm]
   Note: added after the Biolog update (PR #149); seed:rxn05479;3-phosphonato-D-glycerate(3-)_P Source

298. Met-Ala transport via proton symport (extracellular to cytosol) (r_4448_EXP_1)
   5.22372 prot_P15365 [cytoplasm] + H+ [extracellular] + Met-Ala [extracellular] → H+ [cytoplasm] + Met-Ala [cytoplasm]
   Genes: DAL5 [YJR152W]
   Note: added after the Biolog update (PR #149); Met-Ala_N Source

299. Met-Ala transport via proton symport (extracellular to cytosol) (r_4448_EXP_2)
   2.45169 prot_P32901 [cytoplasm] + H+ [extracellular] + Met-Ala [extracellular] → H+ [cytoplasm] + Met-Ala [cytoplasm]
   Genes: PTR2 [YKR093W]
   Note: added after the Biolog update (PR #149); Met-Ala_N Source

300. O-Phospho-L-serine transport in via proton symport (r_4450)
   H+ [extracellular] + 3-phospho-serine [extracellular] → 3-phospho-serine [cytoplasm] + H+ [cytoplasm]
   Note: added after the Biolog update (PR #149); seed:rxn05640;3-phospho-serine_P Source

301. GMP transport via proton symport (r_4451)
   H+ [extracellular] + GMP [extracellular] → GMP [cytoplasm] + H+ [cytoplasm]
   Note: added after the Biolog update (PR #149); seed:rxn05471;GMP_P Source

302. Phosphoenolpyruvate transport in via proton symport (r_4455)
   H+ [extracellular] + phosphoenolpyruvate [extracellular] → H+ [cytoplasm] + phosphoenolpyruvate [cytoplasm]
   Note: added after the Biolog update (PR #149); seed:rxn05630;phosphoenolpyruvate_P Source

303. O-Phosphoryl-Ethanolamine transport in via proton symport (r_4457)
   31.5455 prot_Q12675 [cytoplasm] + H+ [extracellular] + O-phosphoethanolamine [extracellular] → H+ [cytoplasm] + O-phosphoethanolamine [cytoplasm]
   Genes: DNF2 [YDR093W]
   Note: added after the Biolog update (PR #149); seed:rxn05716;O-phosphoethanolamine_P Source

304. 6-Phospho-D-gluconate transport in/out via proton symport (r_4458)
   H+ [extracellular] + 6-phospho-D-gluconate [extracellular] → 6-phospho-D-gluconate [cytoplasm] + H+ [cytoplasm]
   Note: added after the Biolog update (PR #149); seed:rxn05482;6-phospho-D-gluconate_P Source

305. MAN1P transport in/out via proton symport (r_4459)
   H+ [extracellular] + D-mannose 1-phosphate [extracellular] → D-mannose 1-phosphate [cytoplasm] + H+ [cytoplasm]
   Note: added after the Biolog update (PR #149); seed:rxn05609;D-mannose 1-phosphate_P Source